Tyrosine metabolism in Gardnerella vaginalis
Subsystem of 2702.151 (emmamglass/bacterialvaginosis_interactions), a genome-scale metabolic model of Gardnerella vaginalis. It holds 4 reactions and 4 genes.
The model file names no subsystems; reactions are grouped by the subsystem or pathway that their identifiers have in BiGG, VMH, KEGG or MetaCyc, so a group may be only a fragment of its pathway.
Identifiers like sye:Syncc9902_1470 are KEGG genes, often of other species, which seem to stand in for this genome's matching genes.

1. 3-(4-Hydroxyphenyl)pyruvate keto-enol-isomerase, EC 5.3.2.1
   p-hydroxyphenylpyruvate => 4-Hydroxy-enol-phenylpyruvate  (cytosol)
   Genes: sye:Syncc9902_1470

2. 3,4-Dihydroxyphenylglycolaldehyde Reductase, EC 1.1.1.1
   3,4-Dihydroxymandelaldehyde + NADH + H+ <=> 3,4-Dihydroxyphenylethyleneglycol + NAD  (cytosol)
   Genes: gva:HMPREF0424_0254

3. 3,4-Dihydroxy-L-Phenylalanine:Oxygen 4,5-Oxidoreductase (Recyclizing), EC 1.13.11.-, 1.13.11.29
   L-Dopa + O2 => 4-(L-Alanin-3-yl)-2-hydroxy-cis,cis-muconate 6-semialdehyde + H+  (cytosol)
   Genes: mtv:RVBD_0781

4. 3-Fumarylpyruvate Fumarylhydrolase, EC 3.7.1.-, 3.7.1.20, 3.7.1.5
   3-Fumarylpyruvate + H2O => Pyruvate + H+ + Fumarate  (cytosol)
   Genes: gur:Gura_3666